A KEGG organism pathway
Organism: Microbulbifer sp. GL-2 (Prokaryotes > Bacteria > other Gammaproteobacteria > Microbulbifer)
The steps and any description are KEGG's general ones. This genome's genes are matched to them by orthology.

## Reaction sequence 1
1. D-Fructose 6-phosphate => D-Glucosamine 6-phosphate. L-Glutamine + D-Fructose 6-phosphate <=> L-Glutamate + D-Glucosamine 6-phosphate (R00768, EC 2.6.1.16). Catalysed by glutamine---fructose-6-phosphate transaminase (isomerizing): nagB_1 (GL2_01700), glmS (GL2_14080), nagB_2 (GL2_22930).
2. D-Glucosamine 6-phosphate <=> alpha-D-Glucosamine 1-phosphate. alpha-D-Glucosamine 1-phosphate <=> D-Glucosamine 6-phosphate (R02060, EC 5.4.2.10). Catalysed by phosphoglucosamine mutase: glmM (GL2_21160).
3. alpha-D-Glucosamine 1-phosphate => N-Acetyl-alpha-D-glucosamine 1-phosphate. Acetyl-CoA + alpha-D-Glucosamine 1-phosphate <=> CoA + N-Acetyl-alpha-D-glucosamine 1-phosphate (R05332, EC 2.3.1.157). Catalysed by bifunctional UDP-N-acetylglucosamine pyrophosphorylase / glucosamine-1-phosphate N-acetyltransferase: glmU (GL2_14030).
4. N-Acetyl-alpha-D-glucosamine 1-phosphate => UDP-N-acetyl-alpha-D-glucosamine. UTP + N-Acetyl-alpha-D-glucosamine 1-phosphate <=> Diphosphate + UDP-N-acetyl-alpha-D-glucosamine (R00416, EC 2.7.7.23). Catalysed by bifunctional UDP-N-acetylglucosamine pyrophosphorylase / glucosamine-1-phosphate N-acetyltransferase: glmU.
5. UDP-N-acetyl-alpha-D-glucosamine => UDP-N-acetyl-3-(1-carboxyvinyl)-D-glucosamine. Phosphoenolpyruvate + UDP-N-acetyl-alpha-D-glucosamine <=> UDP-N-acetyl-3-(1-carboxyvinyl)-D-glucosamine + Orthophosphate (R00660, EC 2.5.1.7). Catalysed by UDP-N-acetylglucosamine 1-carboxyvinyltransferase: murA (GL2_23690).
6. UDP-N-acetyl-3-(1-carboxyvinyl)-D-glucosamine => UDP-N-acetylmuramate. UDP-N-acetylmuramate + NAD+ <=> UDP-N-acetyl-3-(1-carboxyvinyl)-D-glucosamine + NADH + H+ (R03191, EC 1.3.1.98). Catalysed by UDP-N-acetylmuramate dehydrogenase: murB (GL2_34340). Alternatively: UDP-N-acetylmuramate + NADP+ <=> UDP-N-acetyl-3-(1-carboxyvinyl)-D-glucosamine + NADPH + H+ (R03192, EC 1.3.1.98). Catalysed by UDP-N-acetylmuramate dehydrogenase: murB.

## Reaction sequence 2
1. 1,6-Anhydro-N-acetyl-beta-muramate => N-Acetylmuramic acid 6-phosphate. ATP + 1,6-Anhydro-N-acetyl-beta-muramate + H2O <=> ADP + N-Acetylmuramic acid 6-phosphate (R12755, EC 2.7.1.170). Catalysed by anhydro-N-acetylmuramic acid kinase: anmK (GL2_08930).
2. N-Acetylmuramic acid 6-phosphate => N-Acetylmuramate. N-Acetylmuramic acid 6-phosphate + H2O <=> N-Acetylmuramate + Orthophosphate (R11785, EC 3.1.3.105). Catalysed by N-acetyl-D-muramate 6-phosphate phosphatase: gph2_1 (GL2_40840), gph2_2 (GL2_42860).
3. N-Acetylmuramate => N-Acetylmuramic acid alpha-1-phosphate. N-Acetylmuramate + ATP <=> N-Acetylmuramic acid alpha-1-phosphate + ADP (R11024, EC 2.7.1.221). Catalysed by N-acetylmuramate 1-kinase: GL2_09320.
4. N-Acetylmuramic acid alpha-1-phosphate => UDP-N-acetylmuramate. N-Acetylmuramic acid alpha-1-phosphate + UTP <=> UDP-N-acetylmuramate + Diphosphate (R11025, EC 2.7.7.99). Catalysed by N-acetyl-alpha-D-muramate 1-phosphate uridylyltransferase: GL2_09310.

## Reaction sequence 3
1. alpha-D-Glucose => alpha-D-Glucose 6-phosphate. ATP + alpha-D-Glucose <=> ADP + alpha-D-Glucose 6-phosphate (R01786, EC 2.7.1.2). Catalysed by glucokinase: glk (GL2_18090).
2. alpha-D-Glucose 6-phosphate <=> D-Glucose 1-phosphate. D-Glucose 1-phosphate <=> alpha-D-Glucose 6-phosphate (R00959, EC 5.4.2.2). Catalysed by phosphomannomutase / phosphoglucomutase: GL2_14650.
3. D-Glucose 1-phosphate <=> UDP-glucose. UTP + D-Glucose 1-phosphate <=> Diphosphate + UDP-glucose (R00289, EC 2.7.7.9). Catalysed by UTP--glucose-1-phosphate uridylyltransferase: galU_1 (GL2_04620), galU_2 (GL2_08010).

## Reaction sequence 4
1. D-Fructose 6-phosphate <=> D-Mannose 6-phosphate. D-Mannose 6-phosphate <=> D-Fructose 6-phosphate (R00772, EC 5.3.1.8). Catalysed by mannose-1-phosphate guanylyltransferase / mannose-6-phosphate isomerase: xanB (GL2_08070).
2. D-Mannose 6-phosphate <=> D-Mannose 1-phosphate (R01818, EC 5.4.2.8). Catalysed by phosphomannomutase: GL2_08000; phosphomannomutase / phosphoglucomutase: GL2_14650.
3. D-Mannose 1-phosphate <=> GDP-mannose. GTP + D-Mannose 1-phosphate <=> Diphosphate + GDP-mannose (R00885, EC 2.7.7.13). Catalysed by mannose-1-phosphate guanylyltransferase / mannose-6-phosphate isomerase: xanB.

## Reaction sequence 5 (genes listed for only part of it)
1. UDP-glucose => UDP-glucuronate. UDP-glucose + H2O + 2 NAD+ <=> UDP-glucuronate + 2 NADH + 2 H+ (R00286, EC 1.1.1.22). Catalysed by UDPglucose 6-dehydrogenase: GL2_17730.
2. UDP-glucuronate => UDP-D-xylose. UDP-glucuronate <=> UDP-D-xylose + CO2 (R01384, EC 4.1.1.35). Catalysed by UDP-glucuronate decarboxylase: GL2_41610.
3. UDP-D-xylose <=> UDP-L-arabinose. Reaction R01473. No gene is listed for this step.

## Further reactions
* UDP-glucose <=> UDP-alpha-D-galactose (R00291, EC 5.1.3.2). Catalysed by UDP-glucose 4-epimerase: GL2_35500, galD (GL2_04610), GL2_09380, GL2_13970.
* Chitin => N-Acetyl-D-glucosamine. Chitin + H2O <=> N-Acetyl-D-glucosamine + Chitin (R01206, EC 3.2.1.14). Catalysed by chitinase: GL2_26960, GL2_18040, GL2_18050.
* N-Acetyl-D-glucosamine 6-phosphate => D-Glucosamine 6-phosphate. N-Acetyl-D-glucosamine 6-phosphate + H2O <=> D-Glucosamine 6-phosphate + Acetate (R02059, EC 3.5.1.25). Catalysed by N-acetylglucosamine-6-phosphate deacetylase: nagA_1 (GL2_01690), nagA_2 (GL2_22940).
* N-Acetyl-D-glucosamine => N-Acetyl-alpha-D-glucosamine 1-phosphate. N-Acetyl-D-glucosamine + ATP <=> N-Acetyl-alpha-D-glucosamine 1-phosphate + ADP (R08968, EC 2.7.1.162, 2.7.1.-). Catalysed by N-acetylmuramate 1-kinase: GL2_09320.
* D-Glucosamine => D-Glucosamine 6-phosphate. ATP + D-Glucosamine <=> ADP + D-Glucosamine 6-phosphate (R01961, EC 2.7.1.8). Catalysed by glucosamine kinase: GL2_01710.
* Chitin => Chitobiose. Chitin + H2O <=> Chitobiose + Chitin (R02334, EC 3.2.1.14). Catalysed by chitinase: GL2_26960, GL2_18040, GL2_18050.
* Chitobiose => N-Acetyl-D-glucosamine. Chitobiose + H2O <=> 2 N-Acetyl-D-glucosamine (R00022, EC 3.2.1.52). Catalysed by beta-N-acetylhexosaminidase: nagZ (GL2_39300); hexosaminidase: GL2_01630.
* alpha-D-Glucose 6-phosphate <=> beta-D-Fructose 6-phosphate (R02740, EC 5.3.1.9). Catalysed by glucose-6-phosphate isomerase: pgi (GL2_04010).
* alpha-D-Glucose 6-phosphate <=> D-Fructose 6-phosphate (R13199, EC 5.3.1.9). Catalysed by glucose-6-phosphate isomerase: pgi.
* UDP-glucose => UDP-6-sulfoquinovose. UDP-glucose + Sulfite <=> UDP-6-sulfoquinovose + H2O (R05775, EC 3.13.1.1). Catalysed by UDP-sulfoquinovose synthase: wcaG (GL2_13960).
* GDP-L-fucose <=> GDP-4-dehydro-6-deoxy-D-mannose. GDP-L-fucose + NADP+ <=> GDP-4-dehydro-6-deoxy-D-mannose + NADPH + H+ (R05692, EC 1.1.1.271). Catalysed by GDP-L-fucose synthase: wbcJ (GL2_39600).

## Other genes on the map
* GL2_39710: UDP-N-acetylglucosamine 4,6-dehydratase (inverting) [K15894; EC 4.2.1.115]
* GL2_39690: pseudaminic acid cytidylyltransferase [K15899; EC 2.7.7.81]
* gmd (GL2_39610): GDP-mannose 4,6-dehydratase [K01711; EC 4.2.1.47]

The pathway described above: Amino sugar and nucleotide sugar metabolism - Microbulbifer sp. GL-2
KEGG pathway micz00520
Class: Metabolism > Glycan biosynthesis and metabolism

## Modules complete in this genome
* UDP-Glc biosynthesis, Glc => UDP-Glc (M00549)
* UDP-GlcNAc biosynthesis, prokaryotes, Fru-6P => UDP-GlcNAc (M00909)
* UDP-MurNAc biosynthesis, Fru-6P => UDP-MurNAc (M00995)
* UDP-MurNAc biosynthesis, anhMurNAc => UDP-MurNAc (M00996)
* GDP-Man biosynthesis, Fru-6P => GDP-Man (M01000)
